Pathway: Oxidative phosphorylation - Levilactobacillus brevis KB290
KEGG pathway lbk00190
Organism: Levilactobacillus brevis KB290 (Prokaryotes > Bacteria > Bacilli > Levilactobacillus)
Genes are placed on KEGG's reference pathway by orthology. The organism may not use every step.
Only part of this genome's gene assignments is listed here.
Class: Metabolism > Energy metabolism

Genes
LVISKB_0788: ATP synthase epsilon chain [K02114]
LVISKB_0786: ATP synthase gamma chain [K02115]

Modules complete in this genome
F-type ATPase, prokaryotes and chloroplasts (M00157)
